One subsystem of Oleispira_sp_MAG_02_testmultiplegenomes (TheMEMOLab/SalmonMicrobialGenomeAtlas_SMGA), a genome-scale metabolic model of an organism or community that the file does not name: 13 reactions and 10 genes.

- L-aspartate + H2O + O2 -> Hydrogen peroxide + Ammonium + Oxaloacetate in the cytosol. L-aspartate oxidase (EC 1.4.3.16, 1.4.3.2), encoded by Oleispira_sp._MAG_02__testmultiplegenomes.RAST.CDS.2061.
- L-aspartate + Fumarate -> H+ + Iminoaspartate + Succinate in the cytosol. L-aspartate oxidase (EC 1.5.99), no gene assigned.
- L-aspartate + O2 -> Hydrogen peroxide + H+ + Iminoaspartate in the cytosol. L-aspartate oxidase (EC 1.4.3.16), encoded by Oleispira_sp._MAG_02__testmultiplegenomes.RAST.CDS.2061.
- ATP + NAD+ -> ADP + H+ + NADP+ in the cytosol. NAD Kinase (EC 2.7.1.23), no gene assigned.
- ATP + H+ + NMN -> NAD+ + Diphosphate in the cytosol. nicotinamide-nucleotide adenylyltransferase (EC 2.7.7.1, 2.7.7.18), encoded by Oleispira_sp._MAG_02__testmultiplegenomes.RAST.CDS.1719.
- Hydrogen peroxide + H+ + NADH -> 2 H2O + NAD+ in the cytosol. NADH peroxidase, encoded by Oleispira_sp._MAG_02__testmultiplegenomes.RAST.CDS.187.
- NAD+ + NADPH <-> NADH + NADP+ in the cytosol. NAD(P) transhydrogenase (B-specific), encoded by Oleispira_sp._MAG_02__testmultiplegenomes.RAST.CDS.2450 or Oleispira_sp._MAG_02__testmultiplegenomes.RAST.CDS.2449.
- 2 H+ [extracellular space] + NADH [cytosol] + NADP+ [cytosol] -> 2 H+ [cytosol] + NAD+ [cytosol] + NADPH [cytosol]. NAD(P) transhydrogenase (EC 1.6.1.1), encoded by Oleispira_sp._MAG_02__testmultiplegenomes.RAST.CDS.2450 or Oleispira_sp._MAG_02__testmultiplegenomes.RAST.CDS.2449.
- H2O + NMN <-> Ammonium + Nicotinate D-ribonucleotide in the cytosol. Nicotinamide-D-Ribonucleotide Amidohydrolase, encoded by Oleispira_sp._MAG_02__testmultiplegenomes.RAST.CDS.1652.
- ATP + H+ + Nicotinate D-ribonucleotide -> Deamino-NAD+ + Diphosphate in the cytosol. Nicotinate-Nucleotide Adenylyltransferase (EC 2.7.7.1, 2.7.7.18), encoded by Oleispira_sp._MAG_02__testmultiplegenomes.RAST.CDS.1719.
- ATP + Deamino-NAD+ + Ammonium -> AMP + H+ + NAD+ + Diphosphate in the cytosol. NAD synthase (nh3) (EC 6.3.1.5, 6.3.5.1), encoded by Oleispira_sp._MAG_02__testmultiplegenomes.RAST.CDS.950.
- 5,6-Dimethylbenzimidazole + Nicotinate D-ribonucleotide -> N1-(5-Phospho-alpha-D-ribosyl)-5,6-dimethylbenzimidazole + H+ + Nicotinate in the cytosol. Nicotinate-nucleotide dimethylbenzimidazole phosphoribosyltransferase (EC 2.4.2.21), no gene assigned.
- H2O + Nicotinate D-ribonucleotide -> Nicotinate D-ribonucleoside + phosphate in the cytosol. Nicotinate D-Ribonucleotide Phosphohydrolase (EC 3.1.3.-, 3.1.3.5), encoded by Oleispira_sp._MAG_02__testmultiplegenomes.RAST.CDS.1965 or Oleispira_sp._MAG_02__testmultiplegenomes.RAST.CDS.1093 or Oleispira_sp._MAG_02__testmultiplegenomes.RAST.CDS.2330.

Subsystem: NAD metabolism